Sulfur cycle - Vibrio vulnificus CMCP6
KEGG pathway vvu01320
Organism: Vibrio vulnificus CMCP6 (Prokaryotes > Bacteria > other Gammaproteobacteria > Vibrio)
Projected from a reference pathway through KEGG orthologs, so not all of it need apply to this organism.
Class: Pathway map

## Assimilatory sulfate reduction, sulfate => H2S (module M00176, complete in this genome)
(1) Sulfate => Adenylyl sulfate. ATP + Sulfate <=> Diphosphate + Adenylyl sulfate (R00529, EC 2.7.7.4). Catalysed by sulfate adenylyltransferase subunit 1: VV1_0725; sulfate adenylyltransferase subunit 2: VV1_0726.
(2) Adenylyl sulfate => 3'-Phosphoadenylyl sulfate. ATP + Adenylyl sulfate <=> ADP + 3'-Phosphoadenylyl sulfate (R00509, EC 2.7.1.25). Catalysed by adenylylsulfate kinase: VV1_0723.
(3) 3'-Phosphoadenylyl sulfate => Sulfite. Thioredoxin + 3'-Phosphoadenylyl sulfate <=> Thioredoxin disulfide + Sulfite + Adenosine 3',5'-bisphosphate (R02021, EC 1.8.4.8). Catalysed by phosphoadenosine phosphosulfate reductase: cysH (VV1_1404).
(4) Sulfite => Hydrogen sulfide. Hydrogen sulfide + 3 NADP+ + 3 H2O <=> Sulfite + 3 NADPH + 3 H+ (R00858, EC 1.8.1.2). Catalysed by sulfite reductase (NADPH) flavoprotein alpha-component: VV1_1402; sulfite reductase (NADPH) hemoprotein beta-component: cysI (VV1_1403).

## Further reactions
* Hydrogen sulfide => Sulfur. Hydrogen sulfide + 2 Ferricytochrome c <=> Sulfur + 2 Ferrocytochrome c + 2 H+ (R09499, EC 1.8.2.3). Catalysed by cytochrome subunit of sulfide dehydrogenase: VV2_0132.
* Hydrogen sulfide => L-Cysteine. O-Acetyl-L-serine + Hydrogen sulfide <=> L-Cysteine + Acetate (R00897, EC 2.5.1.47). Catalysed by cysteine synthase: cysK (VV1_0209), VV1_3153.

## Modules complete in this genome
* Cysteine biosynthesis, serine => cysteine (M00021)
* Assimilatory sulfate reduction, sulfate => H2S (M00176)
